A KEGG organism pathway
Organism: Shewanella baltica OS223 (Prokaryotes > Bacteria > other Gammaproteobacteria > Shewanella)
Projected from a reference pathway through KEGG orthologs, so not all of it need apply to this organism.

Reaction sequence 1:
Step 1: L-Aspartate => 4-Phospho-L-aspartate. ATP + L-Aspartate <=> ADP + 4-Phospho-L-aspartate (R00480, EC 2.7.2.4). Catalysed by aspartate kinase: Sbal223_3658, Sbal223_1251; bifunctional aspartokinase / homoserine dehydrogenase 1: Sbal223_3086; bifunctional aspartokinase / homoserine dehydrogenase 2: Sbal223_0565.
Step 2: 4-Phospho-L-aspartate => L-Aspartate 4-semialdehyde. L-Aspartate 4-semialdehyde + Orthophosphate + NADP+ <=> 4-Phospho-L-aspartate + NADPH + H+ (R02291, EC 1.2.1.11). Catalysed by aspartate-semialdehyde dehydrogenase: Sbal223_1615.
Step 3: L-Aspartate 4-semialdehyde <=> L-Homoserine. L-Homoserine + NAD+ <=> L-Aspartate 4-semialdehyde + NADH + H+ (R01773, EC 1.1.1.3). Catalysed by bifunctional aspartokinase / homoserine dehydrogenase 1: Sbal223_3086; bifunctional aspartokinase / homoserine dehydrogenase 2: Sbal223_0565. Alternatively: L-Homoserine + NADP+ <=> L-Aspartate 4-semialdehyde + NADPH + H+ (R01775, EC 1.1.1.3). Catalysed by bifunctional aspartokinase / homoserine dehydrogenase 1: Sbal223_3086; bifunctional aspartokinase / homoserine dehydrogenase 2: Sbal223_0565.
Step 4: L-Homoserine => O-Phospho-L-homoserine. ATP + L-Homoserine <=> ADP + O-Phospho-L-homoserine (R01771, EC 2.7.1.39). Catalysed by homoserine kinase: Sbal223_3085.
Step 5: O-Phospho-L-homoserine => L-Threonine. O-Phospho-L-homoserine + H2O <=> L-Threonine + Orthophosphate (R01466, EC 4.2.3.1). Catalysed by threonine synthase: Sbal223_3084.

Reaction sequence 2:
Step 1: 3-Phospho-D-glycerate <=> 3-Phosphonooxypyruvate. 3-Phospho-D-glycerate + NAD+ <=> 3-Phosphonooxypyruvate + NADH + H+ (R01513, EC 1.1.1.95). Catalysed by D-3-phosphoglycerate dehydrogenase / 2-oxoglutarate reductase: Sbal223_0861.
Step 2: 3-Phosphonooxypyruvate <=> O-Phospho-L-serine. O-Phospho-L-serine + 2-Oxoglutarate <=> 3-Phosphonooxypyruvate + L-Glutamate (R04173, EC 2.6.1.52). Catalysed by phosphoserine aminotransferase: Sbal223_2059.
Step 3: O-Phospho-L-serine => L-Serine. O-Phospho-L-serine + H2O <=> L-Serine + Orthophosphate (R00582, EC 3.1.3.3). Catalysed by phosphoserine phosphatase: Sbal223_1145.

Reaction sequence 3:
Step 1: Choline => Betaine aldehyde. Choline + Acceptor <=> Betaine aldehyde + Reduced acceptor (R01025, EC 1.1.99.1). Catalysed by choline dehydrogenase: Sbal223_3035.
Step 2: Betaine aldehyde => Betaine. Betaine aldehyde + NAD+ + H2O <=> Betaine + NADH + 2 H+ (R02565, EC 1.2.1.8). Catalysed by betaine-aldehyde dehydrogenase: Sbal223_3036. Alternatively: Betaine aldehyde + NADP+ + H2O <=> Betaine + NADPH + 2 H+ (R02566, EC 1.2.1.8). Catalysed by betaine-aldehyde dehydrogenase: Sbal223_3036.

Reaction sequence 4:
Step 1: Glycine + Lipoylprotein <=> [Protein]-S8-aminomethyldihydrolipoyllysine + CO2 (R03425, EC 1.4.4.2). Catalysed by glycine cleavage system P protein (glycine dehydrogenase): Sbal223_3617.
Step 2: [Protein]-S8-aminomethyldihydrolipoyllysine + Tetrahydrofolate <=> Dihydrolipoylprotein + 5,10-Methylenetetrahydrofolate + Ammonia (R04125, EC 2.1.2.10). Catalysed by glycine cleavage system T protein (aminomethyltransferase): Sbal223_3619.
Step 3: Dihydrolipoylprotein => Lipoylprotein. Dihydrolipoylprotein + NAD+ <=> Lipoylprotein + NADH + H+ (R03815, EC 1.8.1.4). Catalysed by dihydrolipoyl dehydrogenase: Sbal223_3854.
Step 4: From the substrate of step 2: Glycine + Tetrahydrofolate => Ammonia + 5,10-Methylenetetrahydrofolate. Glycine + Tetrahydrofolate + NAD+ <=> 5,10-Methylenetetrahydrofolate + Ammonia + CO2 + NADH + H+ (R01221, EC 1.4.1.27). Catalysed by glycine cleavage system P protein (glycine dehydrogenase): Sbal223_3617; dihydrolipoyl dehydrogenase: Sbal223_3854; glycine cleavage system T protein (aminomethyltransferase): Sbal223_3619; glycine cleavage system H protein: Sbal223_3618.

Further reactions:
  Glycine <=> L-Serine. 5,10-Methylenetetrahydrofolate + Glycine + H2O <=> Tetrahydrofolate + L-Serine (R00945, EC 2.1.2.1). Catalysed by glycine hydroxymethyltransferase: Sbal223_1209.
  L-Serine => Pyruvate. L-Serine <=> Pyruvate + Ammonia (R00220, EC 4.3.1.17, 4.3.1.19). Catalysed by L-serine dehydratase: Sbal223_1942; threonine dehydratase: Sbal223_3931.
  L-Threonine <=> Glycine. L-Threonine <=> Glycine + Acetaldehyde (R00751, EC 4.1.2.48). Catalysed by threonine aldolase: Sbal223_1352.
  Glycine <=> L-2-Amino-3-oxobutanoic acid. Acetyl-CoA + Glycine <=> CoA + L-2-Amino-3-oxobutanoic acid (R00371, EC 2.3.1.29). Catalysed by glycine C-acetyltransferase: Sbal223_4285.
  Glycine <=> Glyoxylate. Glycine + 2-Oxoglutarate <=> Glyoxylate + L-Glutamate (R00372, EC 2.6.1.44). Catalysed by alanine-glyoxylate transaminase / serine-glyoxylate transaminase / serine-pyruvate transaminase: Sbal223_3930.
  Glycine <=> L-Allothreonine. L-Allothreonine <=> Glycine + Acetaldehyde (R06171, EC 4.1.2.48). Catalysed by threonine aldolase: Sbal223_1352.
  L-Threonine => 2-Oxobutanoate. L-Threonine <=> 2-Oxobutanoate + Ammonia (R00996, EC 4.3.1.19). Catalysed by threonine dehydratase: Sbal223_3931.
  L-Threonine => L-2-Amino-3-oxobutanoic acid. L-Threonine + NAD+ <=> L-2-Amino-3-oxobutanoic acid + NADH + H+ (R01465, EC 1.1.1.103). Catalysed by threonine 3-dehydrogenase: Sbal223_4286.
  L-Serine <=> Hydroxypyruvate. L-Serine + Pyruvate <=> Hydroxypyruvate + L-Alanine (R00585, EC 2.6.1.51). Catalysed by alanine-glyoxylate transaminase / serine-glyoxylate transaminase / serine-pyruvate transaminase: Sbal223_3930.
  L-Serine <=> Glycine. L-Serine + Glyoxylate <=> Hydroxypyruvate + Glycine (R00588, EC 2.6.1.45). Catalysed by alanine-glyoxylate transaminase / serine-glyoxylate transaminase / serine-pyruvate transaminase: Sbal223_3930.
  L-Serine => Phosphatidylserine. CDP-diacylglycerol + L-Serine <=> CMP + Phosphatidylserine (R01800, EC 2.7.8.8). Catalysed by CDP-diacylglycerol---serine O-phosphatidyltransferase: Sbal223_2077; CDP-diacylglycerol---serine O-phosphatidyltransferase: Sbal223_3268.
  L-Serine => L-Tryptophan. L-Serine + Indoleglycerol phosphate <=> L-Tryptophan + D-Glyceraldehyde 3-phosphate + H2O (R02722, EC 4.2.1.20). Catalysed by tryptophan synthase alpha chain: Sbal223_1659; tryptophan synthase beta chain: Sbal223_1660.
  D-Glycerate <=> Hydroxypyruvate. D-Glycerate + NAD+ <=> Hydroxypyruvate + NADH + H+ (R01388, EC 1.1.1.29). Catalysed by glycerate dehydrogenase: Sbal223_3304.
  D-Glycerate => 2-Phospho-D-glycerate. D-Glycerate + ATP <=> 2-Phospho-D-glycerate + ADP (R08572, EC 2.7.1.165). Catalysed by glycerate 2-kinase: Sbal223_2773.
  2-Phospho-D-glycerate <=> 3-Phospho-D-glycerate (R01518, EC 5.4.2.12). Catalysed by 2,3-bisphosphoglycerate-independent phosphoglycerate mutase: Sbal223_0047.

The pathway described above: Glycine, serine and threonine metabolism - Shewanella baltica OS223
KEGG pathway sbp00260
Class: Metabolism > Amino acid metabolism

Serine is derived from 3-phospho-D-glycerate, an intermediate of glycolysis, and glycine is derived from serine. Threonine is an essential amino acid, which animals cannot synthesize. In bacteria and plants, threonine is derived from aspartate.

Modules complete in this genome:
  Serine biosynthesis, glycerate-3P => serine (M00020)
  Threonine biosynthesis, aspartate => homoserine => threonine (M00018)
  Betaine biosynthesis, choline => betaine (M00555)
  Glycine cleavage system (M00621)
